Aminosugar metabolism in Streptococcus pneumoniae GA41301
Subsystem of AGORA2 Streptococcus pneumoniae GA41301, a genome-scale metabolic model of Streptococcus pneumoniae GA41301, version 2.01. It holds 13 reactions and 13 genes.

1. N-Acetylneuraminate lyase, EC 4.1.3.3
   N-acetylneuraminate => N-acetyl-D-mannosamine + Pyruvate  (cytosol)
   Genes: SPAR68_RS11615

2. N-Acetyl-D-Mannosamine Kinase, EC 2.7.1.60
   N-acetyl-D-mannosamine + ATP => N-acetyl-D-mannosamine 6-phosphate(2-) + ADP + proton  (cytosol)
   Genes: SPAR68_RS14130 or SPAR68_RS11610

3. N-acetylmannosamine 6-phosphate epimerase, EC 5.1.3.9
   N-acetyl-D-mannosamine 6-phosphate(2-) <=> N-acetyl-D-glucosamine 6-phosphate(2-)  (cytosol)
   Genes: SPAR68_RS11645

4. N-Acetylglucosamine-6-Phosphate Deacetylase, EC 3.5.1.25
   N-acetyl-D-glucosamine 6-phosphate(2-) + Water => Acetate + D-Glucosamine 6-phosphate  (cytosol)

5. Glucosamine-6-Phosphate Deaminase, EC 3.5.99.6
   D-Glucosamine 6-phosphate + Water => D-Fructose 6-phosphate + Ammonium  (cytosol)
   Genes: SPAR68_RS10365

6. Glutamine-Fructose-6-Phosphate Transaminase, EC 2.6.1.16
   D-Fructose 6-phosphate + L-glutamine => D-Glucosamine 6-phosphate + L-glutamate  (cytosol)
   Genes: 760809.3.320.peg

7. Hexosaminidase, EC 3.2.1.52
   N,N-diacetylchitobiose + Water <=> 2 N-acetyl-D-glucosamine  (cytosol)
   Genes: SPAR68_RS04185

8. CMP Sialic Acid Synthase, EC 2.7.7.43
   N-acetylneuraminate + CTP => CMP-N-acetyl-beta-neuraminate(2-) + Diphosphate  (cytosol)
   Genes: SPAR68_RS10530

9. UDP-N-Acetylglucosamine Diphosphorylase, EC 2.7.7.23
   N-Acetyl-D-glucosamine 1-phosphate + proton + UTP => Diphosphate + UDP-N-acetyl-alpha-D-glucosamine(2-)  (cytosol)
   Genes: 760809.3.1013_5_4.peg

10. UDP-N-acetylglucosamine 2-epimerase, EC 5.1.3.14
   UDP-N-acetyl-alpha-D-glucosamine(2-) <=> UDP-N-acetyl-D-mannosamine  (cytosol)

11. beta-1,4-N-acetylmannosaminyltransferase, EC 2.4.1.187
   UDP-N-acetyl-D-mannosamine + Undecaprenyl diphospho N-acetyl-glucosamine <=> N-Acetyl-beta-D-mannosaminyl-1,4-N-acetyl-D- glucosaminyldiphosphoundecaprenol + proton + UDP  (cytosol)

12. UDP-N-Acetylglucosamine 4-Epimerase, EC 5.1.3.7
   UDP-N-acetyl-alpha-D-glucosamine(2-) <=> UDP-N-acetyl-D-galactosamine(2-)  (cytosol)
   Genes: SPAR68_RS11255 or SPAR68_RS12595

13. UDP-N-acetylglucosamine 1-carboxyvinyltransferase (EC 2.5.1.7)
   Phosphoenolpyruvate + UDP-N-acetyl-alpha-D-glucosamine(2-) <=> hydrogenphosphate + UDP-N-acetyl-3-O-(1-carboxyvinyl)-D-glucosamine  (cytosol)
   Genes: SPAR68_RS08985 or SPAR68_RS13310

Genes: SPAR68_RS11615, SPAR68_RS04185, SPAR68_RS11645, SPAR68_RS14130, SPAR68_RS11610, SPAR68_RS10530, SPAR68_RS10365, 760809.3.320.peg, SPAR68_RS11255, SPAR68_RS12595, SPAR68_RS08985, SPAR68_RS13310, 760809.3.1013_5_4.peg